# Cardiolipin Biosynthesis CL(18:2(9Z,12Z)/22:5(7Z,10Z,13Z,16Z,19Z)/18:1(9Z)/18:0) (SMP0218720)

Organism: Homo sapiens
Category: Metabolite Pathway / Metabolic

## Description
Cardiolipin (CL) is an important component of the inner mitochondrial membrane where it constitutes about 20% of the total lipid composition. It is essential for the optimal function of numerous enzymes that are involved in mitochondrial energy metabolism (Wikipedia). Cardiolipin biosynthesis occurs mainly in the mitochondria, but there also exists an alternative synthesis route for CDP-diacylglycerol that takes place in the endoplasmic reticulum. This second route may supplement this pathway. All membrane-localized enzymes are coloured dark green in the image. First, dihydroxyacetone phosphate (or glycerone phosphate) from glycolysis is used by the cytosolic enzyme glycerol-3-phosphate dehydrogenase [NAD(+)] to synthesize sn-glycerol 3-phosphate. Second, the mitochondrial outer membrane enzyme glycerol-3-phosphate acyltransferase esterifies an acyl-group to the sn-1 position of sn-glycerol 3-phosphate to form 1-acyl-sn-glycerol 3-phosphate (lysophosphatidic acid or LPA). Third, the enzyme 1-acyl-sn-glycerol-3-phosphate acyltransferase converts LPA into phosphatidic acid (PA or 1,2-diacyl-sn-glycerol 3-phosphate) by esterifying an acyl-group to the sn-2 position of the glycerol backbone. PA is then transferred to the inner mitochondrial membrane to continue cardiolipin synthesis. Fourth, magnesium-dependent phosphatidate cytidylyltransferase catalyzes the conversion of PA into CDP-diacylglycerol. Fifth, CDP-diacylglycerol--glycerol-3-phosphate 3-phosphatidyltransferase synthesizes phosphatidylglycerophosphate (PGP). Sixth, phosphatidylglycerophosphatase and protein-tyrosine phosphatase dephosphorylates PGP to form phosphatidylglycerol (PG). Last, cardiolipin synthase catalyzes the synthesis of cardiolipin by transferring a phosphatidyl group from a second CDP-diacylglycerol to PG. It requires a divalent metal cation cofactor.

## References
PMID 16678169, PMID 21173190, PMID 22409430, PMID 16460752, PMID 24549054, PMID 7772607, PMID 14702039, PMID 17974005